formaldehyde oxidation VII (THF pathway) in an organism or community that the file does not name
Subsystem of GCA_001314995.1 (dienerlab/2026_strain_course), a genome-scale metabolic model of an organism or community that the file does not name. It holds 4 reactions and 2 genes.

1. 10-Formyltetrahydrofolate amidohydrolase (rxn00691_c0), EC 3.5.1.10
   H2O + 10-Formyltetrahydrofolate -> H+ + Formate + Tetrahydrofolate  (cytosol)
   Genes: CP012938_1_1390

2. formaldehyde thf binding (rxn12217_c0)
   Formaldehyde + Tetrahydrofolate -> H2O + 5-10-Methylenetetrahydrofolate  (cytosol)

3. 5,10-methylenetetrahydrofolate:NADP+ oxidoreductase (rxn00907_c0), EC 1.5.1.5
   NADP + 5-10-Methylenetetrahydrofolate <-> NADPH + 5-10-Methenyltetrahydrofolate  (cytosol)
   Genes: CP012938_1_1656

4. 5,10-Methenyltetrahydrofolate 5-hydrolase(decyclizing) (rxn01211_c0), EC 3.5.4.9
   H2O + 5-10-Methenyltetrahydrofolate <-> H+ + 10-Formyltetrahydrofolate  (cytosol)
   Genes: CP012938_1_1656

Genes: CP012938_1_1390, CP012938_1_1656